Glycerolipid metabolism in an organism or community that the file does not name
Subsystem of GCF_964248735.1 (pascalaldo/bigg_models_data), a genome-scale metabolic model of an organism or community that the file does not name. It holds 3 reactions and 3 genes.
The model file names no subsystems; reactions are grouped by the subsystem or pathway that their identifiers have in BiGG, VMH, KEGG or MetaCyc, so a group may be only a fragment of its pathway.

1. Alcohol dehydrogenase  glycerol  NADP (ALCD19y), EC 1.1.1.2, 1.1.1.21, 1.1.1.372, 1.1.1.72
   D-Glyceraldehyde + H+ + NADPH ⇌ Glycerol + NADP+  (cytosol)
   Genes: CLOINNGCF_964248735_12260

2. Dihydroxyacetone kinase (DHAK), EC 2.7.1.29
   ATP + Dihydroxyacetone → ADP + Dihydroxyacetone phosphate + H+  (cytosol)
   Genes: CLOINNGCF_964248735_10220

3. D-Glyceraldehyde dehydrogenase (GLYALDDr), EC 1.2.1.3
   D-Glyceraldehyde + H2O + NAD+ → (R)-Glycerate + 2 H+ + NADH  (cytosol)
   Genes: CLOINNGCF_964248735_08410

Genes: CLOINNGCF_964248735_12260, CLOINNGCF_964248735_10220, CLOINNGCF_964248735_08410